Riboflavin metabolism in an organism or community that the file does not name
Subsystem of SRR9205876.asm1 (Gibbons-Lab/2021_microbiome_course_data), a genome-scale metabolic model of an organism or community that the file does not name. It holds 3 reactions and 4 genes.
The model file names no subsystems; reactions are grouped by the subsystem or pathway that their identifiers have in BiGG, VMH, KEGG or MetaCyc, so a group may be only a fragment of its pathway.

- FMN C17H19N4O9P + H2O -> Phosphate + Riboflavin C17H20N4O6 in the cytosol. Acid phosphatase (FMN) (EC 3.1.3.102, 3.1.3.2), encoded by k141_21_63 or k141_37_55.
- GTP + 3 H2O -> 2 5 Diamino 6 hydroxy 4 5 phosphoribosylamino pyrimidine + Formate + 2 H+ + Diphosphate in the cytosol. GTP cyclohydrolase II, encoded by k141_53_144.
- 2 5 Diamino 6 hydroxy 4 5 phosphoribosylamino pyrimidine + H2O + H+ -> 5-Amino-6-(5'-phosphoribosylamino)uracil + Ammonium in the cytosol. Diaminohydroxyphosphoribosylaminopyrimidine deaminase, encoded by k141_4_35.

Genes: k141_21_63, k141_37_55, k141_4_35, k141_53_144